AGORA2 Streptococcus mitis B6, a genome-scale metabolic model of Streptococcus mitis B6: subsystems with one or two reactions

Benzoate degradation
1. 4-oxalocrotonate tautomerase, EC 5.3.2.6
   2-Hydroxymuconate <-> 4-Oxalocrotonate  (cytosol)
   Genes: smi_1130 or YP_003446242.1

Butanoate metabolism
1. acetolactate decarboxylase, EC 4.1.1.5
   (S)-2-Acetolactate + proton -> (R)-Acetoin + Carbon dioxide  (cytosol)
   Genes: YP_003445855.1 or smi_0740
2. R R butanediol dehydrogenase, EC 1.1.1.4
   R R 2 3 Butanediol + Nicotinamide adenine dinucleotide <-> (R)-Acetoin + proton + Nicotinamide adenine dinucleotide - reduced  (cytosol)
   Genes: smi_0567

Ascorbate and aldarate metabolism
1. L-ascorbate 6-phosphate lactonase, EC 3.1.1.-
   L-ascorbate-6-phosphate + Water -> 3-keto-L-gulonate-6-phosphate + proton  (cytosol)
   Genes: smi_0226

Biotin metabolism
1. biotin-carboxyl-carrier-protein:carbon-dioxide ligase (ADP-forming)
   Holocarboxylase (biotin covalent bound to Lys residue of apoC) + ATP + Bicarbonate -> ADP + Carboxybiotin-carboxyl-carrier protein + proton + hydrogenphosphate  (cytosol)
   Genes: (unknown gene and smi_1676 and smi_1678 and smi_0511) or YP_003445246.1

Atrazine degradation
1. biuret amidohydrolase
   Biuret + Water <-> Allophanate + Ammonium  (cytosol)
   Genes: YP_003446479.1 or smi_1377 or smi_1542
2. Biuret amidohydrolase
   Biuret + Water + proton <-> Carbon dioxide + Ammonium + Urea  (cytosol)
   Genes: smi_1542 or smi_1377 or YP_003446479.1

C5-branched dibasic acid metabolism
1. (3S)-citryl-CoA oxaloacetate-lyase (acetyl-CoA-forming)
   (3S)-Citryl-CoA <-> Acetyl-CoA + proton + Oxaloacetate  (cytosol)
   Genes: smi_1481
2. methyloxaloacetate carboxy-lyase (2-oxobutanoate-forming)
   2-Oxobutanoate + Carbon dioxide <-> proton + Methyloxaloacetate  (cytosol)
   Genes: smi_1746

Toluene degradation
1. 4-Carboxymethyl-4-methylbut-2-en-1,4-olide methylmutase
   4-Methylmuconolactone <-> 3-Methylmuconolactone  (cytosol)
   Genes: YP_003445245.1

Heme synthesis
1. Coproporphyrinogen Oxidase (O2 Required), EC 1.3.3.3
   Coproporphyrinogen III + 2 proton + O2 -> 2 Carbon dioxide + 2 Water + Protoporphyrinogen IX  (cytosol)
   Genes: smi_0720
2. Ferrochelatase, Cytosol
   Fe2+ + Protoporphyrin -> 2 proton + Protoheme  (cytosol)
   Genes: smi_1138

Citric acid cycle
1. fumarate reductase, EC 1.3.99.1
   Fumarate + Ubiquinol-8 -> Ubiquinone-8 + Succinate  (cytosol)
2. ITP oxaloacetate carboxy lyase adding ITP phosphoenolpyruvate forming, irreversible
   ITP(3-) + Oxaloacetate -> Carbon dioxide + IDP(3-) + Phosphoenolpyruvate  (cytosol)
   Genes: smi_1194

Urea cycle
1. L-Glutamate 5-Semialdehyde Dehydratase (Spontaneous)
   L-Glutamate 5-semialdehyde -> 1-Pyrroline-5-carboxylate + Water + proton  (cytosol)
2. Ornithine Decarboxylase, EC 4.1.1.17
   proton + Ornithine -> Carbon dioxide + Putrescine  (cytosol)
   Genes: YP_003445443.1 or smi_0303

tRNA Charging
1. Glutamyl-tRNA synthetase, EC 6.1.1.17
   ATP + L-glutamate + tRNA (Glu) -> AMP + L-Glutamyl-tRNA(Glu) + Diphosphate  (cytosol)
   Genes: smi_0158

Geraniol degradation
1. geranial:NAD+ oxidoreductase
   Water + Nicotinamide adenine dinucleotide + trans-Citral <-> Geranic acid + 2 proton + Nicotinamide adenine dinucleotide - reduced  (cytosol)
   Genes: smi_1133 or YP_003446245.1
2. 3-hydroxy-3-(4-methylpent-3-en-1-yl)glutaryl-CoA acetate-lyase
   3-Hydroxy-3-(4-methylpent-3-en-1-yl)glutaryl-CoA <-> 7-Methyl-3-oxo-6-octenoyl-CoA + Acetate  (cytosol)
   Genes: smi_0608 or YP_003445725.1 or smi_0794 or YP_003445909.1

Glycosphingolipid metabolism
1. Beta-Galactosidase, EC 3.2.1.23
   gibberellin A1(1-) + Water -> GA2 + D-Galactose  (cytosol)
   Genes: smi_0079 or YP_003446636.1 or smi_2021 or smi_2020 or smi_1534

Biosynthesis of siderophore group nonribosomal peptides
1. isochorismatase, EC 3.3.2.1
   Water + Isochorismate -> 2,3-Dihydro-2,3-dihydroxybenzoate + Pyruvate  (cytosol)
   Genes: smi_1635

Lipopolysaccharide biosynthesis
1. 3-deoxy-manno-octulosonate cytidylyltransferase, EC 2.7.7.38
   CTP + 3-Deoxy-D-manno-2-octulosonate -> CMP-3-deoxy-D-manno-octulosonate + Diphosphate  (cytosol)
   Genes: smi_1854 or YP_003446954.1

Histone phosphorylation
1. [Protein]-L-serine epimerase
   Protein serine <-> [Protein]-D-serine  (cytosol)
   Genes: smi_0332
2. ATP:protein-L-histidine N(pi)-phosphotransferase
   ATP + Protein histidine -> ADP + proton + Protein N-pros-phosphohistidine  (cytosol)
   Genes: smi_0214

Limonene and pinene degradation
1. cis-2-Methyl-5-isopropylhexa-2,5-dienal dehydrogenase
   cis-2-Methyl-5-isopropylhexa-2,5-dienal + Water + Nicotinamide adenine dinucleotide <-> cis-2-Methyl-5-isopropylhexa-2,5-dienoic acid + 2 proton + Nicotinamide adenine dinucleotide - reduced  (cytosol)
   Genes: smi_1133 or YP_003446245.1
2. trans-2-Methyl-5-isopropylhexa-2,5-dienal dehydrogenase
   Water + Nicotinamide adenine dinucleotide + trans-2-Methyl-5-isopropylhexa-2,5-dienal <-> 2 proton + Nicotinamide adenine dinucleotide - reduced + trans-2-Methyl-5-isopropylhexa-2,5-dienoic acid  (cytosol)
   Genes: smi_1133 or YP_003446245.1

Unassigned
1. Oxaloacetate Decarboxylase, EC 1.1.1.38, 1.1.1.40, 4.1.1.-, 4.1.1.3
   proton + Oxaloacetate -> Carbon dioxide + Pyruvate  (cytosol)
   Genes: smi_1746
2. ATP:(R)-Glycerate 3-Phosphotransferase Ec:2.7.1.31
   ATP + D-glycerate -> 3-Phospho-D-glycerate + ADP + proton  (cytosol)
   Genes: smi_2011 or smi_0382 or YP_003446272.1 or smi_1161 or smi_1646

Oxalate metabolism
1. Oxalate carboxy-lyase
   proton + oxalate(2-) <-> Carbon dioxide + Formate  (cytosol)
   Genes: YP_003446548.1

Cyanoamino acid metabolism
1. (Z)-phenylacetaldehyde-oxime hydro-lyase
   (Z)-Phenylacetaldehyde oxime <-> Benzyl cyanide + Water  (cytosol)
   Genes: YP_003445710.1 or smi_0593

Glyoxylate and dicarboxylate metabolism
1. Phosphoglycolate Phosphatase, EC 3.1.3.18
   2-phosphonatoglycolate(3-) + Water -> glycolate + hydrogenphosphate  (cytosol)
   Genes: smi_1981

Oxidative phosphorylation
1. Inorganic Diphosphatase, EC 3.6.1.1
   Water + Diphosphate -> proton + 2 hydrogenphosphate  (cytosol)
   Genes: smi_1516

Nucleotide sugar metabolism
1. ATP:D-ribose-5-phosphate 1-phosphotransferase
   ATP + alpha-D-Ribose 5-phosphate <-> ADP + proton + D-Ribose 1,5-bisphosphate  (cytosol)
   Genes: YP_003446241.1 or smi_1129

Selenoamino acid metabolism
1. Se-Adenosylselenohomocysteine Hydrolase, EC 3.3.1.1
   Water + Se-Adenosylselenohomocysteine -> Adenosine + Selenohomocysteine  (cytosol)
   Genes: smi_1635

ROS detoxification
1. Superoxide Dismutase, EC 1.15.1.1
   2 proton + 2 superoxide -> Hydrogen peroxide + O2  (cytosol)
   Genes: smi_0817
2. hydrogen peroxide reductase (thioredoxin), EC 1.11.1.7
   Hydrogen peroxide + Reduced thioredoxin -> 2 Water + Oxidized thioredoxin  (cytosol)
   Genes: smi_0573 or YP_003445690.1

Others
1. triphosphoribosyl-dephospho-CoA synthase
   ATP + Dephospho-CoA + proton <-> Adenine + 2-(5-triphosphoribosyl)-3-dephospho-CoA  (cytosol)
   Genes: smi_1418 or YP_003446520.1 or smi_1236
2. Peptide-methionine thioredoxin-disulfide S-oxidoreductase
   Water + Peptide-L-methionine + Oxidized thioredoxin <-> Peptide-L-methionine (R)-S-oxide + Reduced thioredoxin  (cytosol)
   Genes: smi_0775 or smi_1486

CoA catabolism
1. ATP:Pantothenate 4-Phosphotransferase, EC 2.7.1.33
   N-[(R)-pantothenoyl]-L-cysteinate + ATP <-> N-((R)-4-Phosphopantothenoyl)-L-cysteine + ADP + proton  (cytosol)
   Genes: smi_0883 or YP_003445999.1

Bile acid synthesis
1. Alcohol Dehydrogenase Bile Acid Biosynthesis
   Nicotinamide adenine dinucleotide + 5beta-cholestane-3alpha,7alpha,26-triol <-> proton + Nicotinamide adenine dinucleotide - reduced + 3alpha,7alpha-dihydroxy-5beta-cholestan-26-al  (cytosol)
   Genes: smi_0275 or YP_003446337.1 or smi_0231 or YP_003445356.1